Purine catabolism in Klebsiella pneumoniae 646 1568
Subsystem of AGORA2 Klebsiella pneumoniae 646 1568, a genome-scale metabolic model of Klebsiella pneumoniae 646 1568, version 2.01. It holds 15 reactions and 22 genes.
Reactions are grouped by the subsystem they have in other AGORA2 strains.

reaction | equation | compartment | EC | gene rule | PMID
5aizc decarboxylase | 5-amino-1-(5-phospho-D-ribosyl)imidazole-4-carboxylate + H+ -> 5-amino-1-(5-phospho-D-ribosyl)imidazole + CO2 | cytoplasm | 4.1.1.21 | (J054_RS19635 and J054_RS19630) or J054_RS19630 or J054_RS19635 | -
5-Hydroxyisourate amidohydrolase | 5-Hydroxyisourate + H2O <-> 5-Hydroxy-2-oxo-4-ureido-2,5-dihydro-1H-imidazole-5-carboxylate + H+ | cytoplasm | - | J054_RS04005 or WP_004152268.1 or WP_002898996.1 | -
Adenosine Deaminase | Adenosine + H2O + H+ -> Inosine + Ammonium | cytoplasm | 3.5.4.4 | J054_RS00605 or WP_004151209.1 | -
Purine-Nucleoside Phosphorylase (Inosine) | Inosine + phosphate <-> Hypoxanthine + alpha-D-Ribose 1-phosphate | cytoplasm | 2.4.2.1, 2.4.2.15 | J054_RS14030 or WP_002887789.1 | -
Purine-Nucleoside Phosphorylase (Deoxyinosine) | Deoxyinosine + phosphate <-> 2-Deoxy-D-ribose 1-phosphate + Hypoxanthine | cytoplasm | 2.4.2.1, 2.4.2.4 | J054_RS14030 or WP_002887789.1 | -
Purine-Nucleoside Phosphorylase (Deoxyadenosine) | 2-deoxyadenosine + phosphate <-> 2-Deoxy-D-ribose 1-phosphate + Adenine | cytoplasm | 2.4.2.1 | J054_RS14030 or WP_002887789.1 | -
Purine-Nucleoside Phosphorylase (Deoxyguanosine) | Deoxyguanosine + phosphate <-> 2-Deoxy-D-ribose 1-phosphate + Guanine | cytoplasm | 2.4.2.1, 2.4.2.4 | J054_RS14030 or WP_002887789.1 | -
Guanine Deaminase | Guanine + H2O + H+ -> Ammonium + Xanthine | cytoplasm | 3.5.4.3 | J054_RS10400 or WP_002905525.1 or WP_004151209.1 or J054_RS00605 | -
Xanthine phosphoribosyltransferase, reversible | Diphosphate + Xanthosine 5-phosphate <-> 5-Phospho-alpha-D-ribose 1-diphosphate + Xanthine | cytoplasm | 2.4.2.22, 2.4.2.8 | J054_RS05035 or J054_RS09280 or WP_002889733.1 | -
Purine-Nucleoside Phosphorylase (Guanosine) | Guanosine + phosphate <-> Guanine + alpha-D-Ribose 1-phosphate | cytoplasm | 2.4.2.1, 2.4.2.15 | J054_RS14030 or WP_002887789.1 | -
Purine nucleoside:orthophosphate ribosyltransferase | Nebularine + phosphate <-> Purine + alpha-D-Ribose 1-phosphate | cytoplasm | - | WP_002887789.1 | -
adenosine hydrolase | Adenosine + H2O -> Adenine + D-ribose | cytoplasm | 3.2.2.8 | J054_RS00360 or J054_RS14240 or J054_RS03250 or WP_004151492.1 | -
allantoinase | Allantoin + H2O -> allantoate + H+ | cytoplasm | 3.5.2.5 | WP_002905520.1 | -
Allantoate amidinohydrolase | allantoate + H2O <-> (-)-Ureidoglycolate + Urea | cytoplasm | 3.5.3.4 | WP_004151698.1 | -
5-Nucleotidase (IMP) | H2O + IMP -> Inosine + phosphate | cytoplasm | 3.1.3.5, 3.1.3.99 | J054_RS19545 or J054_RS25055 | -